SRR9274595.asm1 (Gibbons-Lab/2021_microbiome_course_data): Nucleotides
Organism: an organism or community that the file does not name
3 reactions and 1 gene.
The model file names no subsystems; reactions are grouped by the subsystem or pathway that their identifiers have in BiGG, VMH, KEGG or MetaCyc, so a group may be only a fragment of its pathway.

1. Adenylate kinase (d form)
   DAMP + DATP <-> 2 DADP  (cytosol)
   Genes: k141_60_130

2. Adenylate kinase
   CMP + CTP <-> 2 CDP  (cytosol)
   Genes: k141_60_130

3. Adenylate kinase
   CTP + DCMP <-> CDP + DCDP  (cytosol)
   Genes: k141_60_130